Cysteine and methionine metabolism in an organism or community that the file does not name
Subsystem of TBepi4163 (celawson87/reverseEcology), a genome-scale metabolic model of an organism or community that the file does not name. It holds 10 reactions and 7 genes.
The model file names no subsystems; reactions are grouped by the subsystem or pathway that their identifiers have in BiGG, VMH, KEGG or MetaCyc, so a group may be only a fragment of its pathway.

1. Methylthioadenosine methylthioribohydrolase, EC 3.2.2.16, 3.2.2.9
   H2O + 5-Methylthioadenosine <-> Adenine + 5-Methylthio-D-ribose  (cytosol)
   Genes: TBepi4163_CDS_1505 and TBepi4163_CDS_1505

2. S-Adenosyl-L-homocysteine homocysteinylribohydrolase, EC 3.2.2.9
   H2O + S-Adenosyl-homocysteine <-> Adenine + S-Ribosylhomocysteine  (cytosol)
   Genes: TBepi4163_CDS_1505 and TBepi4163_CDS_1505

3. Acetyl-CoA:L-homoserine O-acetyltransferase, EC 2.3.1.31
   Acetyl-CoA + L-Homoserine -> CoA + O-Acetyl-L-homoserine  (cytosol)
   Genes: TBepi4163_CDS_1348

4. O-Acetyl-L-homoserine acetate-lyase (adding methanethiol)
   H2S2O3 + O-Acetyl-L-homoserine + trdrd -> Acetate + Sulfite + Homocysteine + trdox  (cytosol)
   Genes: TBepi4163_CDS_1347

5. S-Adenosyl-L-homocysteine hydrolase, EC 3.3.1.1
   H2O + S-Adenosyl-homocysteine <-> Homocysteine + Adenosine  (cytosol)
   Genes: TBepi4163_CDS_2337

6. S-Adenosyl-L-methionine:L-homocysteine S-methyltransferase, EC 2.1.1.10
   S-Adenosyl-L-methionine + Homocysteine -> S-Adenosyl-homocysteine + L-Methionine + H+  (cytosol)
   Genes: TBepi4163_CDS_1784

7. ATP:L-methione S-adenosyltransferase, EC 2.5.1.6
   H2O + ATP + L-Methionine -> Phosphate + PPi + S-Adenosyl-L-methionine  (cytosol)
   Genes: TBepi4163_CDS_1755

8. L-methionine:oxidized-thioredoxin S-oxidoreductase, EC 1.8.4.13, 1.8.4.14
   H2O + L-Methionine + trdox <-> L-Methionine S-oxide + trdrd  (cytosol)
   Genes: TBepi4163_CDS_1661

9. O-Acetyl-L-homoserine acetate-lyase (adding methanethiol), EC 2.5.1.49, 4.2.99.10
   H2S + O-Acetyl-L-homoserine -> Acetate + H+ + Homocysteine  (cytosol)
   Genes: TBepi4163_CDS_1347

10. O-Succinyl-L-homoserine succinate-lyase (adding cysteine), EC 2.5.1.-, 2.5.1.48
   H2S + O-Succinyl-L-homoserine -> Succinate + H+ + Homocysteine  (cytosol)
   Genes: TBepi4163_CDS_1347